Generated by homology with MetaCyc database (JunGeng/Microbiota-D3): oleate biosynthesis IV (anaerobic)
Organism: Blautia obeum ATCC 29174
3 reactions and 1 gene.

reaction | equation | compartment | EC | gene rule | PMID
(2E,5Z)-tetradeca-2,5-dienoyl-[acp] reductase | 2E-5Z-tetradeca-2-5-dienoyl-ACPs + NADH + H+ → 5Z-tetradec-5-enoyl-ACPs + NAD+ | system | 1.3.1.9 | fabK [WP_005425230.1] | -
(2E,7Z)-hexadeca-2,7-dienoyl-[acp] | 2E-7Z-hexadeca-2-7-dienoyl-ACPs + NADH + H+ → 7Z-hexadec-7-enoyl-ACPs + NAD+ | system | 1.3.1.9 | fabK [WP_005425230.1] | -
(2E,9Z)-octadeca-2,9-dienoyl-[acp] reductase | 2E-9Z-octadeca-2-9-dienoyl-ACPs + NADH + H+ → NAD+ + O-(S-(9Z)-octadecenoylpantetheine-4'-phosphoryl)-L-serine residue | system | 1.3.1.9 | fabK [WP_005425230.1] | -